4_gapfilling_aucome (AuReMe/MeneVal): L-isoleucine biosynthesis III
Organism: an organism or community that the file does not name
5 reactions and 10 genes.

reaction | equation | compartment | EC | gene rule | PMID
2-aceto-2-hydroxy-butyrate synthase | H+ + pyruvate + 2-oxobutanoate => (S)-2-aceto-2-hydroxybutanoate + CO2 | cytosol | - | (c0095) or (c4690) or (c0096) or (c4691) or (c4596) or (c4595) | -
Ketol-acid reductoisomerase | H+ + (S)-2-aceto-2-hydroxybutanoate + NADPH => (R)-2,3-dihydroxy-3-methylpentanoate + NADP+ | cytosol | - | c4696 | -
2,3-Dihydroxy-3-methylvalerate dehydratase | (R)-2,3-dihydroxy-3-methylpentanoate => H2O + (3S)-3-methyl-2-oxopentanoate | cytosol | - | c4693 | -
Branched-chain amino acid aminotransferase | L-isoleucine + 2-oxoglutarate <=> L-glutamate + (3S)-3-methyl-2-oxopentanoate | cytosol | - | c4692 | -
L-threo-3-Methylaspartate carboxy-aminomethylmutase | (2S, 3S)-3-methylaspartate <=> L-glutamate | cytosol | - | c4976 | -